# Cardiolipin Biosynthesis CL(20:0/20:1(11Z)/20:1(11Z)/20:1(11Z)) (SMP0082178, PW083194)

Organism: Arabidopsis thaliana
Category: Metabolite Pathway / Metabolic

## Description
Cardiolipin (CL) is an important component of the inner mitochondrial membrane, and it is essential for the optimal function of numerous enzymes that are involved in mitochondrial energy metabolism (Wikipedia). Cardiolipin biosynthesis occurs mainly in the mitochondria. All membrane-localized enzymes are coloured dark green in the image. First, dihydroxyacetone phosphate (or glycerone phosphate) from glycolysis is used by the chloroplastic enzyme glycerol-3-phosphate dehydrogenase [NAD(+)] to synthesize sn-glycerol 3-phosphate. Second, the mitochondrial enzyme glycerol-3-phosphate acyltransferase esterifies an acyl-group to the sn-1 position of sn-glycerol 3-phosphate to form 1-acyl-sn-glycerol 3-phosphate (lysophosphatidic acid or LPA). Third, the enzyme 1-acyl-sn-glycerol-3-phosphate acyltransferase converts LPA into phosphatidic acid (PA or 1,2-diacyl-sn-glycerol 3-phosphate) by esterifying an acyl-group to the sn-2 position of the glycerol backbone. PA is then transferred to the inner mitochondrial membrane to continue cardiolipin synthesis. Fourth, magnesium-dependent phosphatidate cytidylyltransferase catalyzes the conversion of PA into CDP-diacylglycerol. Fifth, CDP-diacylglycerol--glycerol-3-phosphate 3-phosphatidyltransferase synthesizes phosphatidylglycerophosphate (PGP). Sixth, phosphatidylglycerophosphatase and protein-tyrosine phosphatase dephosphorylates PGP to form phosphatidylglycerol (PG). Last, cardiolipin synthase catalyzes the synthesis of cardiolipin by transferring a phosphatidyl group from a second CDP-diacylglycerol to PG. It requires a divalent metal cation cofactor.

## Reactions
1. NADH + Dihydroxyacetone phosphate + Hydrogen Ion => NAD + Glycerol 3-phosphate; catalysed by Glycerol-3-phosphate dehydrogenase [NAD(+)], chloroplastic (DHAPRD)
2. Eicosanoyl-CoA + Glycerol 3-phosphate => Coenzyme A + LPA(20:0/0:0); catalysed by glycerol-3-phosphate acyltransferase 1 (GPAT1)
3. LPA(20:0/0:0) + Gondoyl-CoA => Coenzyme A + PA(20:0/20:1(11Z)); catalysed by 1-acyl-sn-glycerol-3-phosphate acyltransferase 3 (LPAT3)
4. Transport: PA(20:0/20:1(11Z)) [Mitochondrial Outer Membrane] => PA(20:0/20:1(11Z)) [Mitochondrial Inner Membrane]
5. PA(20:0/20:1(11Z)) + Cytidine triphosphate => CDP-DG(20:0/20:1(11Z)) + Pyrophosphate; catalysed by Phosphatidate cytidylyltransferase 1 (CDS1); EC 2.7.7.41
6. CDP-DG(20:0/20:1(11Z)) + Glycerol 3-phosphate => Cytidine monophosphate + PGP(20:0/20:1(11Z)); catalysed by CDP-diacylglycerol--glycerol-3-phosphate 3-phosphatidyltransferase 1, chloroplastic (PGP1); EC 2.7.8.5
7. Water + PGP(20:0/20:1(11Z)) => PG(20:0/20:1(11Z)) + Phosphate; catalysed by Putative dual specificity protein phosphatase DSP8 (AT2G35680)
8. PG(20:0/20:1(11Z)) + CDP-DG(20:1(11Z)/20:1(11Z)) => Cytidine monophosphate + CL(20:0/20:1(11Z)/20:1(11Z)/20:1(11Z)); catalysed by Cardiolipin synthase (CMP-forming), mitochondrial (CLS)

## Linked pathways
Glycolysis via Dihydroxyacetone phosphate

## Proteins
Cardiolipin synthase (CMP-forming), mitochondrial (CLS, Q93YW7); Phosphatidate cytidylyltransferase 1 (CDS1, O04928); 1-acyl-sn-glycerol-3-phosphate acyltransferase 3 (LPAT3, Q9SYC8); Putative dual specificity protein phosphatase DSP8 (AT2G35680, Q9ZQP1); glycerol-3-phosphate acyltransferase 1 (GPAT1, Q9SHJ5); CDP-diacylglycerol--glycerol-3-phosphate 3-phosphatidyltransferase 1, chloroplastic (PGP1, O80952); Glycerol-3-phosphate dehydrogenase [NAD(+)] 1, chloroplastic (DHAPRD, Q9SCX9)

## Metabolites
CDP-DG(20:0/20:1(11Z)); CDP-DG(20:1(11Z)/20:1(11Z)); CL(20:0/20:1(11Z)/20:1(11Z)/20:1(11Z)); Coenzyme A; Cytidine monophosphate; Cytidine triphosphate; Dihydroxyacetone phosphate; Eicosanoyl-CoA; Glycerol 3-phosphate; Gondoyl-CoA; Hydrogen Ion; LPA(20:0/0:0); NAD; NADH; PA(20:0/20:1(11Z)); PG(20:0/20:1(11Z)); PGP(20:0/20:1(11Z)); Phosphate; Pyrophosphate; Water

## References
PMID 22409430, PMID 22303259, PMID 9628582, PMID 27862469, PMID 14593172, PMID 12897259, PMID 11130712, PMID 14993207, PMID 9085581, PMID 12068104, PMID 10617197